AUG15_reduced_model_CF_ZeLa_P4_Bio144 (LewisLabUCSD/iCHO3K): PROTEIN MODIFICATION
Organism: an organism or community that the file does not name
3 reactions and 199 genes.

- h2o + protein-omega-n-(adenosine-5'-diphosphate-d-ribosyl)-l-arginine => protein-l-arginine + adpribose c15h21n5o14p2 in the cytosol. [Protein ADP-Ribosylarginine] Hydrolase, encoded by Adprh.
- atp c10h12n5o13p3 + protein-tyrosine => adp c10h12n5o10p2 + protein tyrosine phosphate in the cytosol. Receptor Protein-Tyrosine Kinase, encoded by Fgr or Matk or Dyrk4 or Btk or Fyn or Clk1 or Insrr or Musk or Map2k3 or Flt4 or Epha3 or Ros1 or Styk1 or Tnk2 or Ltk or Erbb3 or Map2k4 or Tie1 or Fgfr2 or Fgfr3 or Tesk2 or Epha8 or LOC100774072 or Map2k7 or Fgfr1 or Tyro3 or Jak2 or Abl1 or Ptk6 or Hck or Bmx or Flt1 or Csk or Dyrk1b or Tyk2 or Jak3 or Met or Ephb6 or Tesk1 or LOC100771767 or Frk or LOC100774485 or Ttk or Clk4 or Itk or Pdgfrb or LOC100767740 or Epha4 or Tek or Ptk2b or Flt3 or Map2k2 or Dyrk2 or Kdr or Ephb2 or Pdgfra or Epha7 or Tec or Blk or Map2k5 or Igf1r or Ntrk3 or Erbb2 or Lmtk3 or Epha2 or Abl2 or Dyrk3 or Epha5 or Egfr or Epha1 or Fer or Mertk or Ephb1 or Kit or Dyrk1a or Fgfr4 or Jak1 or Ddr2 or Mst1r or Lmtk2 or Syk or Ret or Axl or Spryd3 or Pbk or Ror2 or Ptk2 or Alk or Insr or Peak1 or Tnk1 or Clk2 or Erbb4 or Clk3 or Prag1 or Fes or Csf1r or Ephb3 or Lck or Epha10 or Ror1 or Ephb4 or Src or Ntrk1 or Ddr1 or Lyn.
- h2o + protein tyrosine phosphate => phosphate + protein-tyrosine in the cytosol. Protein-Tyrosine-Phosphate Phosphohydrolase, encoded by Mtmr3 or Ptprz1 or Ptpro or Cdkn3 or Ptprn2 or Dusp9 or Mtmr4 or Ptpn5 or Eya4 or Ptp4a2 or LOC100755361 or Dusp15 or Ssh2 or Dusp4 or Ptpre or Ptpn4 or LOC100757114 or Dusp18 or Dusp19 or Dusp2 or LOC100758361 or Ptpn20 or Dusp5 or Ptpn12 or Ptpn6 or Dusp22 or Cdc14b or Ubash3a or Ptprd or LOC100760949 or Ptpn1 or Dusp3 or Ptprg or Ptpn14 or Dusp26 or Ptprm or Ptprc or Ssh3 or LOC100762307 or Ptpn7 or Ptpn22 or Ptp4a1 or LOC100763249 or Dusp29 or Ptpmt1 or Pten or LOC100764354 or Dusp6 or Ptpn23 or Ptprr or Ptprh or Ptprb or Ptpn3 or Ptprj or Dusp7 or Cdc25b or Ptpn9 or LOC100766206 or Ptprf or Epm2a or Ptpru or Cdc25a or Dusp14 or Styxl2 or Dusp8 or LOC100768982 or Eya2 or Dusp1 or Ptpra or Pgp or Ptprs or Dusp11 or Ptpn11 or Dusp23 or Eya3 or Ptprt or Cdc14a or Eya1 or Ptp4a3 or Ssh1 or Ptpn18 or Cdc25c or Acp1 or Dusp10 or Ptprq or Dusp16 or Dusp12 or LOC103158664 or Ptpn2 or Ptpn21 or LOC113830718 or Dusp28.